Transport, Inner Membrane in Escherichia coli (genome 562.28698) (part 2 of 3)
Subsystem of BiGGr 562_28698, a genome-scale metabolic model of Escherichia coli (genome 562.28698). It holds 365 reactions and 283 genes.
The model file names no subsystems; reactions are grouped by the subsystem or pathway that their identifiers have in BiGG, VMH, KEGG or MetaCyc, so a group may be only a fragment of its pathway.

142. taurine transport via ABC system (periplasm) (TAURabcpp), EC 3.6.3.36
   ATP(4-) [cytosol] + H2O [cytosol] + taurine [periplasm] -> ADP(3-) [cytosol] + hydron [cytosol] + phosphate [cytosol] + taurine [cytosol]
   Genes: NGEAGJBI_02235 and NGEAGJBI_02237 and NGEAGJBI_02236

143. NMN transport via NMN glycohydrolase (periplasm) (NMNt7pp), EC 3.2.2.14
   H2O [cytosol] + NMN(-) [periplasm] -> hydron [cytosol] + nicotinamide [cytosol] + D-ribofuranose 5-phosphate(2-) [cytosol]

144. thiamine transport via ABC system (periplasm) (THMabcpp)
   ATP(4-) [cytosol] + H2O [cytosol] + thiamine(1+) [periplasm] -> ADP(3-) [cytosol] + hydron [cytosol] + phosphate [cytosol] + thiamine(1+) [cytosol]
   Genes: NGEAGJBI_01958 and NGEAGJBI_01960 and NGEAGJBI_01959

145. trehalose transport via PEP:Pyr PTS (periplasm) (TREptspp), EC 2.7.1.69
   phosphonatoenolpyruvate [cytosol] + alpha,alpha-trehalose [periplasm] -> pyruvate [cytosol] + alpha,alpha-trehalose 6-phosphate(2-) [cytosol]
   Genes: NGEAGJBI_04895 and NGEAGJBI_01660 and NGEAGJBI_04894 and NGEAGJBI_04893

146. D-xylose transport via ABC system (periplasm) (XYLabcpp)
   ATP(4-) [cytosol] + H2O [cytosol] + D-xylopyranose [periplasm] -> ADP(3-) [cytosol] + hydron [cytosol] + phosphate [cytosol] + D-xylopyranose [cytosol]
   Genes: NGEAGJBI_01233 and NGEAGJBI_01235 and NGEAGJBI_01234

147. Cob(1)alamin transport via ABC system (periplasm) (CBL1abcpp), EC 3.6.3.33
   ATP(4-) [cytosol] + cob(I)alamin(1-) [periplasm] + H2O [cytosol] -> ADP(3-) [cytosol] + cob(I)alamin(1-) [cytosol] + hydron [cytosol] + phosphate [cytosol]
   Genes: NGEAGJBI_04023 and NGEAGJBI_02053 and NGEAGJBI_04025

148. N-Acetyl-D-glucosamine transport via PEP:Pyr PTS  (periplasm) (ACGAptspp)
   N-acetyl-D-glucosamine [periplasm] + phosphonatoenolpyruvate [cytosol] -> N-acetyl-D-glucosamine 6-phosphate(2-) [cytosol] + pyruvate [cytosol]
   Genes: (NGEAGJBI_04894 and NGEAGJBI_04895 and NGEAGJBI_04893 and NGEAGJBI_03152) or (NGEAGJBI_04893 and NGEAGJBI_04894 and NGEAGJBI_02575)

149. N-acetyl-D-mannosamine transport via PTS  (periplasm) (ACMANAptspp)
   N-acetyl-D-mannosamine [periplasm] + phosphonatoenolpyruvate [cytosol] -> N-acetyl-D-mannopyranosamine 6-phosphate(2-) [cytosol] + pyruvate [cytosol]
   Genes: NGEAGJBI_04893 and NGEAGJBI_04133 and NGEAGJBI_04894 and NGEAGJBI_04132 and NGEAGJBI_04134

150. M-diaminopimelic acid ABC transport (periplasm) (DAPabcpp)
   meso-2,6-diaminopimelic acid dizwitterion [periplasm] + ATP(4-) [cytosol] + H2O [cytosol] -> meso-2,6-diaminopimelic acid dizwitterion [cytosol] + ADP(3-) [cytosol] + hydron [cytosol] + phosphate [cytosol]

151. Na+/Acetate symport (periplasm) (ACt4pp)
   acetate [periplasm] + sodium(1+) [periplasm] -> acetate [cytosol] + sodium(1+) [cytosol]
   Genes: NGEAGJBI_00634

152. Dihydroxyacetone transport via facilitated diffusion (periplasm) (DHAtpp)
   dihydroxyacetone [periplasm] <-> dihydroxyacetone [cytosol]

153. L-ascorbate transport via PEP:Pyr PTS (periplasm) (__Ecoli_panGEMs__ASCBptspp)
   L-ascorbic acid [periplasm] + phosphonatoenolpyruvate [cytosol] -> L-ascorbate-6-phosphate [cytosol] + pyruvate [cytosol]
   Genes: NGEAGJBI_01608 and NGEAGJBI_01606 and NGEAGJBI_04893 and NGEAGJBI_04894 and NGEAGJBI_01607

154. L-aspartate transport via ABC system (periplasm) (ASPabcpp), EC 3.6.3.21
   L-aspartate(1-) [periplasm] + ATP(4-) [cytosol] + H2O [cytosol] -> ADP(3-) [cytosol] + L-aspartate(1-) [cytosol] + hydron [cytosol] + phosphate [cytosol]
   Genes: NGEAGJBI_02554 and NGEAGJBI_02552 and NGEAGJBI_02555 and NGEAGJBI_02553

155. Hypoxanthine transport (periplasm) (HYXNtpp)
   hypoxanthine [periplasm] <-> hypoxanthine [cytosol]
   Genes: NGEAGJBI_00637 or NGEAGJBI_00087

156. Nicotinic acid uptake (periplasm) (NACtpp)
   nicotinate [periplasm] -> nicotinate [cytosol]

157. Carnitine/butyrobetaine antiporter (periplasm) (CRNt7pp)
   (R)-carnitine [periplasm] + 4-(trimethylammonio)butanoate [cytosol] -> (R)-carnitine [cytosol] + 4-(trimethylammonio)butanoate [periplasm]
   Genes: NGEAGJBI_01934

158. D-fructose transport via PEP:Pyr PTS (periplasm) (FRUptspp)
   beta-D-fructofuranose [periplasm] + phosphonatoenolpyruvate [cytosol] -> beta-D-fructofuranose 1-phosphate(2-) [cytosol] + pyruvate [cytosol]
   Genes: NGEAGJBI_04893 and NGEAGJBI_04655 and NGEAGJBI_04657 and NGEAGJBI_04894

159. D-sorbitol transport via PEP:Pyr PTS (periplasm) (SBTptspp)
   phosphonatoenolpyruvate [cytosol] + D-glucitol [periplasm] -> pyruvate [cytosol] + D-glucitol 6-phosphate(2-) [cytosol]
   Genes: NGEAGJBI_04894 and NGEAGJBI_05161 and NGEAGJBI_05160 and NGEAGJBI_05159 and NGEAGJBI_04893

160. butanesulfonate transport via ABC system (periplasm) (BUTSO3abcpp)
   ATP(4-) [cytosol] + butane-1-sulfonate [periplasm] + H2O [cytosol] -> ADP(3-) [cytosol] + butane-1-sulfonate [cytosol] + hydron [cytosol] + phosphate [cytosol]
   Genes: (NGEAGJBI_02920 and NGEAGJBI_02919 and NGEAGJBI_02922) or (NGEAGJBI_02236 and NGEAGJBI_02235 and NGEAGJBI_02237)

161. ethanesulfonate transport via ABC system (periplasm) (ETHSO3abcpp)
   ATP(4-) [cytosol] + ethanesulfonate [periplasm] + H2O [cytosol] -> ADP(3-) [cytosol] + ethanesulfonate [cytosol] + hydron [cytosol] + phosphate [cytosol]
   Genes: NGEAGJBI_02920 and NGEAGJBI_02919 and NGEAGJBI_02922

162. sulfoacetate transport via ABC system (periplasm) (SULFACabcpp)
   ATP(4-) [cytosol] + H2O [cytosol] + sulfonatoacetate [periplasm] -> ADP(3-) [cytosol] + hydron [cytosol] + phosphate [cytosol] + sulfonatoacetate [cytosol]
   Genes: NGEAGJBI_02920 and NGEAGJBI_02919 and NGEAGJBI_02922

163. protoheme transport via ABC system (periplasm) (PHEMEabcpp), EC 3.6.3.41
   ATP(4-) [cytosol] + H2O [cytosol] + ferroheme b(2-) [cytosol] -> ADP(3-) [cytosol] + hydron [cytosol] + ferroheme b(2-) [periplasm] + phosphate [cytosol]
   Genes: NGEAGJBI_04689 and NGEAGJBI_04690 and NGEAGJBI_04688 and NGEAGJBI_04691 and NGEAGJBI_04692

164. L-methionine S-oxide transport via ABC system (periplasm) (METSOX1abcpp)
   ATP(4-) [cytosol] + H2O [cytosol] + L-methionine (S)-S-oxide [periplasm] -> ADP(3-) [cytosol] + hydron [cytosol] + L-methionine (S)-S-oxide [cytosol] + phosphate [cytosol]

165. isethionate transport via ABC system (periplasm) (ISETACabcpp)
   ATP(4-) [cytosol] + H2O [cytosol] + isethionate [periplasm] -> ADP(3-) [cytosol] + hydron [cytosol] + isethionate [cytosol] + phosphate [cytosol]
   Genes: (NGEAGJBI_02235 and NGEAGJBI_02236 and NGEAGJBI_02237) or (NGEAGJBI_02919 and NGEAGJBI_02920 and NGEAGJBI_02922)

166. Na+/myo-inositol symporter (periplasm) (INOSTt4pp)
   myo-inositol [periplasm] + sodium(1+) [periplasm] -> myo-inositol [cytosol] + sodium(1+) [cytosol]
   Genes: NGEAGJBI_01103

167. L-methionine R-oxide transport via ABC system (periplasm) (METSOX2abcpp)
   ATP(4-) [cytosol] + H2O [cytosol] + L-methionine (R)-S-oxide [periplasm] -> ADP(3-) [cytosol] + hydron [cytosol] + L-methionine (R)-S-oxide [cytosol] + phosphate [cytosol]

168. methanesulfonate transport via ABC system (periplasm) (MSO3abcpp)
   ATP(4-) [cytosol] + H2O [cytosol] + methanesulfonate [periplasm] -> ADP(3-) [cytosol] + hydron [cytosol] + methanesulfonate [cytosol] + phosphate [cytosol]
   Genes: NGEAGJBI_02919 and NGEAGJBI_02922 and NGEAGJBI_02920

169. maltose transport via ABC system (periplasm) (MALTabcpp), EC 3.6.3.19
   ATP(4-) [cytosol] + H2O [cytosol] + maltose [periplasm] -> ADP(3-) [cytosol] + hydron [cytosol] + maltose [cytosol] + phosphate [cytosol]
   Genes: NGEAGJBI_00727 and NGEAGJBI_00724 and NGEAGJBI_00728 and NGEAGJBI_00726

170. Maltohexaose transport via ABC system (periplasm) (__Ecoli_panGEMs__MALTHXabcpp)
   Maltohexaose [periplasm] + ATP(4-) [cytosol] + H2O [cytosol] -> Maltohexaose [cytosol] + ADP(3-) [cytosol] + hydron [cytosol] + phosphate [cytosol]
   Genes: NGEAGJBI_00726 and NGEAGJBI_00728 and NGEAGJBI_00727 and NGEAGJBI_00724

171. Maltopentaose transport via ABC system (periplasm) (__Ecoli_panGEMs__MALTPTabcpp)
   Maltopentaose [periplasm] + ATP(4-) [cytosol] + H2O [cytosol] -> Maltopentaose [cytosol] + ADP(3-) [cytosol] + hydron [cytosol] + phosphate [cytosol]
   Genes: NGEAGJBI_00724 and NGEAGJBI_00728 and NGEAGJBI_00727 and NGEAGJBI_00726

172. Maltotriose transport via ABC system (periplasm) (__Ecoli_panGEMs__MALTTRabcpp)
   Maltotriose [periplasm] + ATP(4-) [cytosol] + H2O [cytosol] -> Maltotriose [cytosol] + ADP(3-) [cytosol] + hydron [cytosol] + phosphate [cytosol]
   Genes: NGEAGJBI_00726 and NGEAGJBI_00724 and NGEAGJBI_00727 and NGEAGJBI_00728

173. Maltotetraose transport via ABC system (periplasm) (__Ecoli_panGEMs__MALTTTRabcpp)
   Maltotetraose [periplasm] + ATP(4-) [cytosol] + H2O [cytosol] -> Maltotetraose [cytosol] + ADP(3-) [cytosol] + hydron [cytosol] + phosphate [cytosol]
   Genes: NGEAGJBI_00727 and NGEAGJBI_00728 and NGEAGJBI_00726 and NGEAGJBI_00724

174. Mannose-6-phosphate transport via phosphate antiport (periplasm) (MAN6Pt6_2pp)
   alpha-D-mannose 6-phosphate(2-) [periplasm] + 2 phosphate [cytosol] -> alpha-D-mannose 6-phosphate(2-) [cytosol] + 2 phosphate [periplasm]
   Genes: NGEAGJBI_01116

175. Coprogen transport via ABC system (periplasm) (__Ecoli_panGEMs__CPGNabcpp)
   Coprogen [periplasm] + ATP(4-) [cytosol] + H2O [cytosol] -> Coprogen [cytosol] + ADP(3-) [cytosol] + hydron [cytosol] + phosphate [cytosol]
   Genes: NGEAGJBI_02046 and NGEAGJBI_02048 and NGEAGJBI_02047

176. 2-O-alpha-mannosyl-D-glycerate transport via PEP:Pyr PTS (periplasm) (MANGLYCptspp)
   2-(alpha-D-mannosyl)-D-glycerate [periplasm] + phosphonatoenolpyruvate [cytosol] -> 2-O-(6-phospho-alpha-D-mannosyl)-D-glycerate [cytosol] + pyruvate [cytosol]
   Genes: NGEAGJBI_04893 and NGEAGJBI_02624 and NGEAGJBI_04894

177. Cobinamide transport via ABC system (uptake, periplasm) (CBIuabcpp), EC 3.6.3.33
   ATP(4-) [cytosol] + cobinamide [periplasm] + H2O [cytosol] -> ADP(3-) [cytosol] + cobinamide [cytosol] + hydron [cytosol] + phosphate [cytosol]
   Genes: NGEAGJBI_04025 and NGEAGJBI_02053 and NGEAGJBI_04023

178. mannitol transport via PEP:Pyr PTS (periplasm) (MNLptspp)
   D-mannitol [periplasm] + phosphonatoenolpyruvate [cytosol] -> D-mannitol 1-phosphate(2-) [cytosol] + pyruvate [cytosol]
   Genes: (NGEAGJBI_04893 and NGEAGJBI_01201 and NGEAGJBI_04894) or (NGEAGJBI_04893 and NGEAGJBI_00139 and NGEAGJBI_00138 and NGEAGJBI_04894) or (NGEAGJBI_04893 and NGEAGJBI_05161 and NGEAGJBI_05159 and NGEAGJBI_05160 and NGEAGJBI_04894)

179. NMN permease (periplasm) (NMNPtpp)
   NMN(-) [periplasm] -> NMN(-) [cytosol]
   Genes: NGEAGJBI_02644

180. Pantothenate sodium symporter (periplasm) (PNTOt4pp)
   sodium(1+) [periplasm] + (R)-pantothenate [periplasm] -> sodium(1+) [cytosol] + (R)-pantothenate [cytosol]
   Genes: NGEAGJBI_00552

181. D-methionine transport via ABC system (periplasm) (__Ecoli_panGEMs__METDabcpp)
   D-Methionine [periplasm] + ATP(4-) [cytosol] + H2O [cytosol] -> D-Methionine [cytosol] + ADP(3-) [cytosol] + hydron [cytosol] + phosphate [cytosol]
   Genes: NGEAGJBI_02093 and NGEAGJBI_02094 and NGEAGJBI_02092

182. L-proline transport via ABC system (periplasm) (PROabcpp)
   ATP(4-) [cytosol] + H2O [cytosol] + L-proline [periplasm] -> ADP(3-) [cytosol] + hydron [cytosol] + phosphate [cytosol] + L-proline [cytosol]
   Genes: NGEAGJBI_05134 and NGEAGJBI_05135 and NGEAGJBI_05136

183. Na+/Proline-L symporter (periplasm) (PROt4pp)
   sodium(1+) [periplasm] + L-proline [periplasm] -> sodium(1+) [cytosol] + L-proline [cytosol]
   Genes: NGEAGJBI_03062

184. putrescine transport via ABC system (periplasm) (PTRCabcpp), EC 3.6.3.31
   ATP(4-) [cytosol] + H2O [cytosol] + 1,4-butanediammonium [periplasm] -> ADP(3-) [cytosol] + hydron [cytosol] + phosphate [cytosol] + 1,4-butanediammonium [cytosol]
   Genes: (NGEAGJBI_02766 and NGEAGJBI_02767 and NGEAGJBI_02769 and NGEAGJBI_02768) or (NGEAGJBI_03681 and NGEAGJBI_03679 and NGEAGJBI_03680 and NGEAGJBI_03678) or (NGEAGJBI_03233 and NGEAGJBI_03234 and NGEAGJBI_03175 and NGEAGJBI_03174)

185. Adenosylcobalamin transport via ABC system (periplasm) (ADOCBLabcpp)
   cobamamide [periplasm] + ATP(4-) [cytosol] + H2O [cytosol] -> cobamamide [cytosol] + ADP(3-) [cytosol] + hydron [cytosol] + phosphate [cytosol]
   Genes: NGEAGJBI_04023 and NGEAGJBI_02053 and NGEAGJBI_04025

186. L-carnitine transport via ABC system (periplasm) (CRNabcpp)
   ATP(4-) [cytosol] + (R)-carnitine [periplasm] + H2O [cytosol] -> ADP(3-) [cytosol] + (R)-carnitine [cytosol] + hydron [cytosol] + phosphate [cytosol]
   Genes: NGEAGJBI_05136 and NGEAGJBI_05134 and NGEAGJBI_05135

187. crotonobetaine transport via ABC system (periplasm) (CTBTabcpp)
   ATP(4-) [cytosol] + (E)-4-(trimethylammonio)but-2-enoate [periplasm] + H2O [cytosol] -> ADP(3-) [cytosol] + (E)-4-(trimethylammonio)but-2-enoate [cytosol] + hydron [cytosol] + phosphate [cytosol]
   Genes: NGEAGJBI_05135 and NGEAGJBI_05134 and NGEAGJBI_05136

188. D-ribose transport via ABC system (periplasm) (RIBabcpp), EC 3.6.3.17
   ATP(4-) [cytosol] + H2O [cytosol] + D-ribofuranose [periplasm] -> ADP(3-) [cytosol] + hydron [cytosol] + phosphate [cytosol] + D-ribofuranose [cytosol]
   Genes: (NGEAGJBI_01650 and NGEAGJBI_01648 and NGEAGJBI_01649 and NGEAGJBI_01651) or (NGEAGJBI_01030 and NGEAGJBI_01029 and NGEAGJBI_01031 and NGEAGJBI_01032)

189. Glycerol-3-phosphate : phosphate antiporter (periplasm) (GLYC3Pt6pp)
   sn-glycerol 3-phosphate(2-) [periplasm] + phosphate [cytosol] -> sn-glycerol 3-phosphate(2-) [cytosol] + phosphate [periplasm]
   Genes: NGEAGJBI_04729

190. glycolate transport via sodium symport (periplasm) (GLYCLTt4pp)
   glycolate [periplasm] + sodium(1+) [periplasm] -> glycolate [cytosol] + sodium(1+) [cytosol]
   Genes: NGEAGJBI_00634

191. glycerol transport via channel (periplasm) (GLYCtpp)
   glycerol [cytosol] <-> glycerol [periplasm]
   Genes: NGEAGJBI_00849

192. H2O transport via diffusion (periplasm) (H2Otpp)
   H2O [periplasm] <-> H2O [cytosol]
   Genes: NGEAGJBI_02788

193. L-glutamine transport via ABC system (periplasm) (GLNabcpp), EC 3.6.3.21
   ATP(4-) [cytosol] + L-glutamine [periplasm] + H2O [cytosol] -> ADP(3-) [cytosol] + L-glutamine [cytosol] + hydron [cytosol] + phosphate [cytosol]
   Genes: NGEAGJBI_02722 and NGEAGJBI_02720 and NGEAGJBI_02721

194. L-glutamate transport via ABC system (periplasm) (GLUabcpp), EC 3.6.3.21
   ATP(4-) [cytosol] + L-glutamate(1-) [periplasm] + H2O [cytosol] -> ADP(3-) [cytosol] + L-glutamate(1-) [cytosol] + hydron [cytosol] + phosphate [cytosol]
   Genes: NGEAGJBI_02553 and NGEAGJBI_02555 and NGEAGJBI_02554 and NGEAGJBI_02552

195. L-histidine transport via ABC system (periplasm) (HISabcpp), EC 3.6.3.21
   ATP(4-) [cytosol] + H2O [cytosol] + L-histidine zwitterion [periplasm] -> ADP(3-) [cytosol] + hydron [cytosol] + L-histidine zwitterion [cytosol] + phosphate [cytosol]
   Genes: NGEAGJBI_04795 and NGEAGJBI_04794 and NGEAGJBI_04796 and NGEAGJBI_04797

196. Na+/glutamate symport (periplasm) (GLUt4pp)
   L-glutamate(1-) [periplasm] + sodium(1+) [periplasm] -> L-glutamate(1-) [cytosol] + sodium(1+) [cytosol]
   Genes: NGEAGJBI_01144

197. Glyceraldehyde facilitated diffusion (periplasm) (GLYALDtpp)
   D-glyceraldehyde [periplasm] <-> D-glyceraldehyde [cytosol]
   Genes: NGEAGJBI_00849

198. 1,4-alpha-D-glucan transport via ABC system (periplasm) (__Ecoli_panGEMs__14GLUCANabcpp)
   1,4-alpha-D-glucan [periplasm] + ATP(4-) [cytosol] + H2O [cytosol] -> 1,4-alpha-D-glucan [cytosol] + ADP(3-) [cytosol] + hydron [cytosol] + phosphate [cytosol]
   Genes: NGEAGJBI_00728 and NGEAGJBI_00726 and NGEAGJBI_00724 and NGEAGJBI_00727

199. D-glucose transport via PEP:Pyr PTS (periplasm) (GLCptspp)
   D-glucopyranose [periplasm] + phosphonatoenolpyruvate [cytosol] -> D-glucopyranose 6-phosphate(2-) [cytosol] + pyruvate [cytosol]
   Genes: (NGEAGJBI_03923 and NGEAGJBI_04893 and NGEAGJBI_04895 and NGEAGJBI_04894) or (NGEAGJBI_03152 and NGEAGJBI_04894 and NGEAGJBI_04893 and NGEAGJBI_04895) or (NGEAGJBI_04134 and NGEAGJBI_04893 and NGEAGJBI_04133 and NGEAGJBI_04132 and NGEAGJBI_04894)

200. Urea transport via facilitate diffusion (periplasm) (UREAtpp)
   carbamimidic acid [periplasm] <-> carbamimidic acid [cytosol]
   Genes: NGEAGJBI_00849

201. sn-Glycerol 3-phosphate transport via ABC system (periplasm) (GLYC3Pabcpp), EC 3.6.3.20
   ATP(4-) [cytosol] + sn-glycerol 3-phosphate(2-) [periplasm] + H2O [cytosol] -> ADP(3-) [cytosol] + sn-glycerol 3-phosphate(2-) [cytosol] + hydron [cytosol] + phosphate [cytosol]
   Genes: NGEAGJBI_01359 and NGEAGJBI_01360 and NGEAGJBI_01358 and NGEAGJBI_01361

202. N-acetylmuramate transport via PEP:Pyr PTS (periplasm) (__Ecoli_panGEMs__ACMUMptspp)
   N-Acetylmuramate [periplasm] + phosphonatoenolpyruvate [cytosol] -> N-acetyl-beta-muramate 6-phosphate [cytosol] + pyruvate [cytosol]
   Genes: NGEAGJBI_04895 and NGEAGJBI_04894 and NGEAGJBI_04893 and NGEAGJBI_04908

203. D-galactose transport via ABC system (periplasm) (GALabcpp), EC 3.6.3.17
   ATP(4-) [cytosol] + alpha-D-galactose [periplasm] + H2O [cytosol] -> ADP(3-) [cytosol] + alpha-D-galactose [cytosol] + hydron [cytosol] + phosphate [cytosol]
   Genes: (NGEAGJBI_04633 and NGEAGJBI_04634 and NGEAGJBI_04635) or (NGEAGJBI_01648 and NGEAGJBI_01650 and NGEAGJBI_01649 and NGEAGJBI_01651)

204. Aerobactin transport via ABC system (periplasm) (__Ecoli_panGEMs__ARBTNabcpp)
   Aerobactin [periplasm] + ATP(4-) [cytosol] + H2O [cytosol] -> Aerobactin [cytosol] + ADP(3-) [cytosol] + hydron [cytosol] + phosphate [cytosol]
   Genes: NGEAGJBI_02046 and NGEAGJBI_02048 and NGEAGJBI_02047

205. arsenite efflux via ATP hydrolysis (periplasm) (ASO3t8pp), EC 3.6.3.16
   arsenite(3-) [cytosol] + ATP(4-) [cytosol] + H2O [cytosol] -> ADP(3-) [cytosol] + arsenite(3-) [periplasm] + hydron [cytosol] + phosphate [cytosol]
   Genes: NGEAGJBI_01308

206. cellobiose transport via PEP:Pyr PTS (CELBpts)
   cellobiose [extracellular space] + phosphonatoenolpyruvate [cytosol] -> 6-phosphonato-beta-D-glucosyl-(1->4)-D-glucose(2-) [cytosol] + pyruvate [cytosol]
   Genes: (NGEAGJBI_05172 and NGEAGJBI_04894 and NGEAGJBI_04893) or (NGEAGJBI_04894 and (NGEAGJBI_04051 and NGEAGJBI_04050 and NGEAGJBI_04049) and NGEAGJBI_04893)

207. D-mannose transport via PEP:Pyr PTS (periplasm) (MANptspp)
   D-mannopyranose [periplasm] + phosphonatoenolpyruvate [cytosol] -> alpha-D-mannose 6-phosphate(2-) [cytosol] + pyruvate [cytosol]
   Genes: NGEAGJBI_04134 and NGEAGJBI_04133 and NGEAGJBI_04132 and NGEAGJBI_04894 and NGEAGJBI_04893

208. maltose transport via PEP:Pyr PTS (periplasm) (MALTptspp)
   maltose [periplasm] + phosphonatoenolpyruvate [cytosol] -> alpha-maltose 6'-phosphate(2-) [cytosol] + pyruvate [cytosol]
   Genes: NGEAGJBI_03923 and NGEAGJBI_04895 and NGEAGJBI_04893 and NGEAGJBI_04894

209. D-cysteine uptake via ABC system (periplasm) (CYSDabcpp)
   ATP(4-) [cytosol] + D-cysteine zwitterion [periplasm] + H2O [cytosol] -> ADP(3-) [cytosol] + D-cysteine zwitterion [cytosol] + hydron [cytosol] + phosphate [cytosol]

210. D-glucose transport via ABC system (periplasm) (GLCabcpp), EC 3.6.3.17
   ATP(4-) [cytosol] + D-glucopyranose [periplasm] + H2O [cytosol] -> ADP(3-) [cytosol] + D-glucopyranose [cytosol] + hydron [cytosol] + phosphate [cytosol]
   Genes: NGEAGJBI_04634 and NGEAGJBI_04633 and NGEAGJBI_04635

211. O-Acetyl-L-serine export via facilitated transport (ACSERtpp)
   O-acetyl-L-serine [cytosol] -> O-acetyl-L-serine [periplasm]
   Genes: NGEAGJBI_05064 or NGEAGJBI_03579

212. 2-Acyl-sn-glycero-3-phosphoethanolamine (n-C12:0) transporter via facilitated diffusion (periplasm) (__Ecoli_panGEMs__2AGPE120tipp)
   2-Acyl-sn-glycero-3-phosphoethanolamine (n-C12:0) [periplasm] -> 2-Acyl-sn-glycero-3-phosphoethanolamine (n-C12:0) [cytosol]
   Genes: NGEAGJBI_00043

213. sn-glycerol-3-phosphoglycerol transport via ABC system (periplasm) (G3PGabcpp)
   ATP(4-) [cytosol] + sn-glycero-3-phosphoglycerol(1-) [periplasm] + H2O [cytosol] -> ADP(3-) [cytosol] + sn-glycero-3-phosphoglycerol(1-) [cytosol] + hydron [cytosol] + phosphate [cytosol]
   Genes: NGEAGJBI_01361 and NGEAGJBI_01360 and NGEAGJBI_01358 and NGEAGJBI_01359

214. sn-glycerol-3-phosphoethanolamine transport via ABC system (periplasm) (G3PIabcpp)
   ATP(4-) [cytosol] + 1-(sn-glycero-3-O-phosphonato)-1D-myo-inositol [periplasm] + H2O [cytosol] -> ADP(3-) [cytosol] + 1-(sn-glycero-3-O-phosphonato)-1D-myo-inositol [cytosol] + hydron [cytosol] + phosphate [cytosol]
   Genes: NGEAGJBI_01361 and NGEAGJBI_01360 and NGEAGJBI_01358 and NGEAGJBI_01359

215. sn-glycerol-3-phosphoserine transport via ABC system (periplasm) (G3PSabcpp)
   ATP(4-) [cytosol] + sn-glycero-3-phosphoserine(1-) [periplasm] + H2O [cytosol] -> ADP(3-) [cytosol] + sn-glycero-3-phosphoserine(1-) [cytosol] + hydron [cytosol] + phosphate [cytosol]
   Genes: NGEAGJBI_01361 and NGEAGJBI_01360 and NGEAGJBI_01358 and NGEAGJBI_01359

216. 2-Acyl-sn-glycero-3-phosphatidate (n-C12:0) transporter via facilitated diffusion (periplasm) (__Ecoli_panGEMs__2AGPA120tipp)
   2-dodecanoyl-sn-glycerol 3-phosphate [periplasm] -> 2-dodecanoyl-sn-glycerol 3-phosphate [cytosol]
   Genes: NGEAGJBI_00043

217. 2-Acyl-sn-glycero-3-phosphoglycerol (n-C18:0) transporter via facilitated diffusion (periplasm) (__Ecoli_panGEMs__2AGPG180tipp)
   2-Acyl-sn-glycero-3-phosphoglycerol (n-C18:0) [periplasm] -> 2-Acyl-sn-glycero-3-phosphoglycerol (n-C18:0) [cytosol]
   Genes: NGEAGJBI_00043

218. 2-Acyl-sn-glycero-3-phosphoglycerol (n-C14:1) transporter via facilitated diffusion (periplasm) (__Ecoli_panGEMs__2AGPG141tipp)
   2-Acyl-sn-glycero-3-phosphoglycerol (n-C14:1) [periplasm] -> 2-Acyl-sn-glycero-3-phosphoglycerol (n-C14:1) [cytosol]
   Genes: NGEAGJBI_00043

219. 2-Acyl-sn-glycero-3-phosphoglycerol (n-C16:1) transporter via facilitated diffusion (periplasm) (__Ecoli_panGEMs__2AGPG161tipp)
   2-Acyl-sn-glycero-3-phosphoglycerol (n-C16:1) [periplasm] -> 2-Acyl-sn-glycero-3-phosphoglycerol (n-C16:1) [cytosol]
   Genes: NGEAGJBI_00043

220. 2-Acyl-sn-glycero-3-phosphoglycerol (n-C18:1) transporter via facilitated diffusion (periplasm) (__Ecoli_panGEMs__2AGPG181tipp)
   2-Acyl-sn-glycero-3-phosphoglycerol (n-C18:1) [periplasm] -> 2-Acyl-sn-glycero-3-phosphoglycerol (n-C18:1) [cytosol]
   Genes: NGEAGJBI_00043

221. Phosphatidylglycerol transport via ABC system (n-C16:1, periplasm) (__Ecoli_panGEMs__PG161abcpp)
   Phosphatidylglycerol (dihexadec-9-enoyl, n-C16:1) [cytosol] + ATP(4-) [cytosol] + H2O [cytosol] -> Phosphatidylglycerol (dihexadec-9-enoyl, n-C16:1) [periplasm] + ADP(3-) [cytosol] + hydron [cytosol] + phosphate [cytosol]
   Genes: NGEAGJBI_02900

222. Phosphatidylglycerophosphate transport via ABC system (n-C12:0, periplasm) (__Ecoli_panGEMs__PGP120abcpp)
   Phosphatidylglycerophosphate (didodecanoyl, n-C12:0) [cytosol] + ATP(4-) [cytosol] + H2O [cytosol] -> Phosphatidylglycerophosphate (didodecanoyl, n-C12:0) [periplasm] + ADP(3-) [cytosol] + hydron [cytosol] + phosphate [cytosol]
   Genes: NGEAGJBI_02900

223. Phosphatidylglycerophosphate transport via ABC system (n-C16:1, periplasm) (__Ecoli_panGEMs__PGP161abcpp)
   Phosphatidylglycerophosphate (dihexadec-9-enoyl, n-C16:1) [cytosol] + ATP(4-) [cytosol] + H2O [cytosol] -> Phosphatidylglycerophosphate (dihexadec-9-enoyl, n-C16:1) [periplasm] + ADP(3-) [cytosol] + hydron [cytosol] + phosphate [cytosol]
   Genes: NGEAGJBI_02900

224. Phosphatidylglycerophosphate transport via ABC system (n-C18:1, periplasm) (__Ecoli_panGEMs__PGP181abcpp)
   Phosphatidylglycerophosphate (dioctadec-11-enoyl, n-C18:1) [cytosol] + ATP(4-) [cytosol] + H2O [cytosol] -> Phosphatidylglycerophosphate (dioctadec-11-enoyl, n-C18:1) [periplasm] + ADP(3-) [cytosol] + hydron [cytosol] + phosphate [cytosol]
   Genes: NGEAGJBI_02900

225. Phosphatidate transport via ABC system (n-C12:0, periplasm) (__Ecoli_panGEMs__PA120abcpp)
   1,2-didodecanoyl-sn-glycerol 3-phosphate [cytosol] + ATP(4-) [cytosol] + H2O [cytosol] -> 1,2-didodecanoyl-sn-glycerol 3-phosphate [periplasm] + ADP(3-) [cytosol] + hydron [cytosol] + phosphate [cytosol]
   Genes: NGEAGJBI_02900

226. phosphatidate transport via ABC system (n-C16:0, periplasm) (PA160abcpp)
   ATP(4-) [cytosol] + H2O [cytosol] + 1,2-dihexadecanoyl-sn-glycerol-3-phosphate(2-) [cytosol] -> ADP(3-) [cytosol] + hydron [cytosol] + 1,2-dihexadecanoyl-sn-glycerol-3-phosphate(2-) [periplasm] + phosphate [cytosol]
   Genes: NGEAGJBI_02900

227. D-alanyl-D-alanine (DalaDala) transport via ABC system (periplasm) (ALAALAabcpp)
   D-alanyl-D-alanine zwitterion [periplasm] + ATP(4-) [cytosol] + H2O [cytosol] -> ADP(3-) [cytosol] + D-alanyl-D-alanine zwitterion [cytosol] + hydron [cytosol] + phosphate [cytosol]
   Genes: (NGEAGJBI_01257 and NGEAGJBI_01259 and NGEAGJBI_01258 and NGEAGJBI_01261 and NGEAGJBI_01260) or (NGEAGJBI_03627 and NGEAGJBI_03628 and NGEAGJBI_03631 and NGEAGJBI_03629 and NGEAGJBI_03630)

228. sn-glycerol-3-phosphoethanolamine transport via ABC system (periplasm) (G3PEabcpp)
   ATP(4-) [cytosol] + glycerophosphatidylethanolamine [periplasm] + H2O [cytosol] -> ADP(3-) [cytosol] + glycerophosphatidylethanolamine [cytosol] + hydron [cytosol] + phosphate [cytosol]
   Genes: NGEAGJBI_01361 and NGEAGJBI_01360 and NGEAGJBI_01358 and NGEAGJBI_01359

229. sn-glycerol-3-phosphocholine transport via ABC system (periplasm) (G3PCabcpp)
   ATP(4-) [cytosol] + choline alfoscerate [periplasm] + H2O [cytosol] -> ADP(3-) [cytosol] + choline alfoscerate [cytosol] + hydron [cytosol] + phosphate [cytosol]
   Genes: NGEAGJBI_01361 and NGEAGJBI_01360 and NGEAGJBI_01358 and NGEAGJBI_01359

230. Phosphatidate transport via ABC system (n-C18:1, periplasm) (__Ecoli_panGEMs__PA181abcpp)
   1,2-dioctadec-11-enoyl-sn-glycerol 3-phosphate [cytosol] + ATP(4-) [cytosol] + H2O [cytosol] -> 1,2-dioctadec-11-enoyl-sn-glycerol 3-phosphate [periplasm] + ADP(3-) [cytosol] + hydron [cytosol] + phosphate [cytosol]
   Genes: NGEAGJBI_02900

231. 1,2 diacylglycerol transport via flipping (periplasm to cytoplasm, n-C14:1) (12DGR141tipp)
   1,2-di-(7Z-tetradecenoyl)-sn-glycerol [periplasm] -> 1,2-di-(7Z-tetradecenoyl)-sn-glycerol [cytosol]

232. L-Prolinylglycine (Pro-Gly) transport via ABC system (periplasm) (PROGLYabcpp)
   ATP(4-) [cytosol] + H2O [cytosol] + L-prolinylglycine zwitterion [periplasm] -> ADP(3-) [cytosol] + hydron [cytosol] + phosphate [cytosol] + L-prolinylglycine zwitterion [cytosol]
   Genes: NGEAGJBI_01257 and NGEAGJBI_01259 and NGEAGJBI_01261 and NGEAGJBI_01260 and NGEAGJBI_01258

233. 2-Acyl-sn-glycero-3-phosphoglycerol (n-C14:0) transporter via facilitated diffusion (periplasm) (__Ecoli_panGEMs__2AGPG140tipp)
   2-Acyl-sn-glycero-3-phosphoglycerol (n-C14:0) [periplasm] -> 2-Acyl-sn-glycero-3-phosphoglycerol (n-C14:0) [cytosol]
   Genes: NGEAGJBI_00043

234. 2-Acyl-sn-glycero-3-phosphoglycerol (n-C16:0) transporter via facilitated diffusion (periplasm) (__Ecoli_panGEMs__2AGPG160tipp)
   2-Acyl-sn-glycero-3-phosphoglycerol (n-C16:0) [periplasm] -> 2-Acyl-sn-glycero-3-phosphoglycerol (n-C16:0) [cytosol]
   Genes: NGEAGJBI_00043

235. Phosphatidylglycerol transport via ABC system (n-C16:0, periplasm) (__Ecoli_panGEMs__PG160abcpp)
   Phosphatidylglycerol (dihexadecanoyl, n-C16:0) [cytosol] + ATP(4-) [cytosol] + H2O [cytosol] -> Phosphatidylglycerol (dihexadecanoyl, n-C16:0) [periplasm] + ADP(3-) [cytosol] + hydron [cytosol] + phosphate [cytosol]
   Genes: NGEAGJBI_02900

236. Fructose transport via PEP:Pyr PTS (f6p generating) (periplasm) (FRUpts2pp)
   beta-D-fructofuranose [periplasm] + phosphonatoenolpyruvate [cytosol] -> beta-D-fructofuranose 6-phosphate(2-) [cytosol] + pyruvate [cytosol]
   Genes: NGEAGJBI_04133 and NGEAGJBI_04132 and NGEAGJBI_04894 and NGEAGJBI_04134 and NGEAGJBI_04893

237. Phosphatidylglycerophosphate transport via ABC system (n-C14:0, periplasm) (__Ecoli_panGEMs__PGP140abcpp)
   Phosphatidylglycerophosphate (ditetradecanoyl, n-C14:0) [cytosol] + ATP(4-) [cytosol] + H2O [cytosol] -> Phosphatidylglycerophosphate (ditetradecanoyl, n-C14:0) [periplasm] + ADP(3-) [cytosol] + hydron [cytosol] + phosphate [cytosol]
   Genes: NGEAGJBI_02900

238. Glucose-6-phosphate transport via phosphate antiport (periplasm) (G6Pt6_2pp)
   D-glucopyranose 6-phosphate(2-) [periplasm] + 2 phosphate [cytosol] -> D-glucopyranose 6-phosphate(2-) [cytosol] + 2 phosphate [periplasm]
   Genes: NGEAGJBI_01116

239. (S)-Propane-1,2-diol facilitated transport (periplasm) (12PPDStpp)
   (S)-propane-1,2-diol [periplasm] <-> (S)-propane-1,2-diol [cytosol]

240. D-glucosamine transport via PEP:Pyr PTS (periplasm) (GAMptspp)
   2-ammonio-2-deoxy-D-glucopyranose [periplasm] + phosphonatoenolpyruvate [cytosol] -> alpha-D-glucosamine 6-phosphate(1-) [cytosol] + pyruvate [cytosol]
   Genes: NGEAGJBI_04893 and NGEAGJBI_04894 and NGEAGJBI_04134 and NGEAGJBI_04132 and NGEAGJBI_04133

241. (R)-Propane-1,2-diol facilitated transport (periplasm) (12PPDRtpp)
   (R)-propane-1,2-diol [periplasm] <-> (R)-propane-1,2-diol [cytosol]

242. KDO(2)-lipid IV A transport via ABC system (periplasm) (K2L4Aabcpp)
   ATP(4-) [cytosol] + H2O [cytosol] + (KDO)2-lipid IVA(6-) [cytosol] -> ADP(3-) [cytosol] + hydron [cytosol] + (KDO)2-lipid IVA(6-) [periplasm] + phosphate [cytosol]
   Genes: NGEAGJBI_02900

243. Fructose-6-phosphate transport via phosphate antiport (periplasm) (F6Pt6_2pp)
   beta-D-fructofuranose 6-phosphate(2-) [periplasm] + 2 phosphate [cytosol] -> beta-D-fructofuranose 6-phosphate(2-) [cytosol] + 2 phosphate [periplasm]
   Genes: NGEAGJBI_01116